Glycerophospholipid metabolism in Salmonella enterica subsp enterica serovar Newport str Levine 15 (part 2 of 2)
Subsystem of AGORA2 Salmonella enterica subsp enterica serovar Newport str Levine 15, a genome-scale metabolic model of Salmonella enterica subsp enterica serovar Newport str Levine 15, version 2.01. It holds 203 reactions and 68 genes.

104. isotetradecanoyl-glycerol-3-phosphate O-acyltransferase, EC 2.3.1.15
   Glycerol 3-phosphate + proton + fa1coa,Iso-C14:0 CoA Isotetradecanoyl-CoA => 1-isotetradecanoyl-sn-glycerol 3-phosphate (12-methyl-tridecanoyl, iso-C14) + Coenzyme A  (cytosol)
   Genes: (SEENLE15_RS22775 or WP_001272784.1) or (SEENLE15_RS14770 and SEENLE15_RS03320)

105. isotetradecanoyl-1-acylglycerol-3-phosphate O-acyltransferase, EC 2.3.1.51
   1-isotetradecanoyl-sn-glycerol 3-phosphate (12-methyl-tridecanoyl, iso-C14) + fa1coa,Iso-C14:0 CoA Isotetradecanoyl-CoA => Coenzyme A + proton + 1,2-diisotetradecanoyl-sn-glycerol 3-phosphate (12-methyl-tridecanoyl, iso-C14)  (cytosol)
   Genes: SEENLE15_RS03500

106. isotetradecanoyl-phosphatidate cytidylyltransferase, EC 2.7.7.41
   CTP + proton + 1,2-diisotetradecanoyl-sn-glycerol 3-phosphate (12-methyl-tridecanoyl, iso-C14) => CDP-1,2-diisotetradecanoylglycerol (12-methyl-tridecanoyl, iso-C14) + Diphosphate  (cytosol)
   Genes: WP_000922422.1 or SEENLE15_RS19760

107. isotetradecanoyl-CDPdiacylglycerolsn-glycerol-3-phosphate 3-phosphatidyltransferase, EC 2.7.8.5
   CDP-1,2-diisotetradecanoylglycerol (12-methyl-tridecanoyl, iso-C14) + Glycerol 3-phosphate => CMP + proton + Phosphatidylglycerophosphate (12-methyltridecanoyl, iso-C14)  (cytosol)
   Genes: SEENLE15_RS10345 or WP_001160192.1

108. isotetradecanoyl-Phosphatidylglycerophosphate phosphohydrolase, EC 3.1.3.27
   Water + Phosphatidylglycerophosphate (12-methyltridecanoyl, iso-C14) => Phosphatidylglycerol (12-methyltridecanoyl, iso-C14) + hydrogenphosphate  (cytosol)
   Genes: (WP_000154063.1 or SEENLE15_RS18660) or (SEENLE15_RS11680 or WP_000948651.1)

109. isotetradecanoyl-CDPdiacylglycerol-serine O-phosphatidyltransferase, EC 2.7.8.8
   CDP-1,2-diisotetradecanoylglycerol (12-methyl-tridecanoyl, iso-C14) + L-serine => CMP + proton + Phosphatidylserine (12-methyl-tridecanoyl, iso-C14)  (cytosol)
   Genes: SEENLE15_RS06265

110. isotetradecanoyl-phosphatidylserine decarboxylase, EC 4.1.1.65
   proton + Phosphatidylserine (12-methyl-tridecanoyl, iso-C14) => Carbon dioxide + Phosphatidylethanolamine (12-methyl-tridecanoyl, iso-C14)  (cytosol)
   Genes: SEENLE15_RS22185

111. isopentadecanoyl-glycerol-3-phosphate O-acyltransferase, EC 2.3.1.15
   Glycerol 3-phosphate + proton + fa3coa,Iso-C15:0 CoA Isopentadecanoyl-CoA => 1-isopentadecanoyl-sn-glycerol 3-phosphate (13-methyl-tetradecanoyl, iso-C15) + Coenzyme A  (cytosol)
   Genes: (WP_001272784.1 or SEENLE15_RS22775) or (SEENLE15_RS14770 and SEENLE15_RS03320)

112. isopentadecanoyl-1-acylglycerol-3-phosphate O-acyltransferase, EC 2.3.1.51
   1-isopentadecanoyl-sn-glycerol 3-phosphate (13-methyl-tetradecanoyl, iso-C15) + fa3coa,Iso-C15:0 CoA Isopentadecanoyl-CoA => Coenzyme A + proton + 1,2-diisopentadecanoyl-sn-glycerol 3-phosphate (13-methyl-tetradecanoyl, iso-C15)  (cytosol)
   Genes: SEENLE15_RS03500

113. isopentadecanoyl-phosphatidate cytidylyltransferase, EC 2.7.7.41
   CTP + proton + 1,2-diisopentadecanoyl-sn-glycerol 3-phosphate (13-methyl-tetradecanoyl, iso-C15) => CDP-1,2-diisopentadecanoylglycerol (13-methyl-tetradecanoyl, iso-C15) + Diphosphate  (cytosol)
   Genes: SEENLE15_RS19760 or WP_000922422.1

114. isopentadecanoyl-CDPdiacylglycerolsn-glycerol-3-phosphate 3-phosphatidyltransferase, EC 2.7.8.5
   CDP-1,2-diisopentadecanoylglycerol (13-methyl-tetradecanoyl, iso-C15) + Glycerol 3-phosphate => CMP + proton + Phosphatidylglycerophosphate (13-methyltetradecanoyl, iso-C15)  (cytosol)
   Genes: SEENLE15_RS10345 or WP_001160192.1

115. isopentadecanoyl-Phosphatidylglycerophosphate phosphohydrolase, EC 3.1.3.27
   Water + Phosphatidylglycerophosphate (13-methyltetradecanoyl, iso-C15) => Phosphatidylglycerol (13-methyltetradecanoyl, iso-C15) + hydrogenphosphate  (cytosol)
   Genes: (SEENLE15_RS18660 or WP_000154063.1) or (WP_000948651.1 or SEENLE15_RS11680)

116. isopentadecanoyl-CDPdiacylglycerol-serine O-phosphatidyltransferase, EC 2.7.8.8
   CDP-1,2-diisopentadecanoylglycerol (13-methyl-tetradecanoyl, iso-C15) + L-serine => CMP + proton + Phosphatidylserine (13-methyl-tetradecanoyl, iso-C15)  (cytosol)
   Genes: SEENLE15_RS06265

117. isopentadecanoyl-phosphatidylserine decarboxylase, EC 4.1.1.65
   proton + Phosphatidylserine (13-methyl-tetradecanoyl, iso-C15) => Carbon dioxide + Phosphatidylethanolamine (13-methyl-tetradecanoyl, iso-C15)  (cytosol)
   Genes: SEENLE15_RS22185

118. isohexadecanoyl-glycerol-3-phosphate O-acyltransferase, EC 2.3.1.15
   Glycerol 3-phosphate + proton + fa6coa,Iso-C16:0 CoA Isohexadecanoyl-CoA => 1-isohexadecanoyl-sn-glycerol 3-phosphate (14-methyl-pentadecanoyl, iso-C16) + Coenzyme A  (cytosol)
   Genes: (WP_001272784.1 or SEENLE15_RS22775) or (SEENLE15_RS03320 and SEENLE15_RS14770)

119. isohexadecanoyl-1-acylglycerol-3-phosphate O-acyltransferase, EC 2.3.1.51
   1-isohexadecanoyl-sn-glycerol 3-phosphate (14-methyl-pentadecanoyl, iso-C16) + fa6coa,Iso-C16:0 CoA Isohexadecanoyl-CoA => Coenzyme A + proton + 1,2-diisohexadecanoyl-sn-glycerol 3-phosphate (14-methyl-pentadecanoyl, iso-C16)  (cytosol)
   Genes: SEENLE15_RS03500

120. isohexadecanoyl-phosphatidate cytidylyltransferase, EC 2.7.7.41
   CTP + proton + 1,2-diisohexadecanoyl-sn-glycerol 3-phosphate (14-methyl-pentadecanoyl, iso-C16) => CDP-1,2-diisohexadecanoylglycerol (14-methyl-pentadecanoyl, iso-C16) + Diphosphate  (cytosol)
   Genes: WP_000922422.1 or SEENLE15_RS19760

121. isohexadecanoyl-CDPdiacylglycerolsn-glycerol-3-phosphate 3-phosphatidyltransferase, EC 2.7.8.5
   CDP-1,2-diisohexadecanoylglycerol (14-methyl-pentadecanoyl, iso-C16) + Glycerol 3-phosphate => CMP + proton + Phosphatidylglycerophosphate (14-methylpentadecanoyl, iso-C16)  (cytosol)
   Genes: WP_001160192.1 or SEENLE15_RS10345

122. isohexadecanoyl-Phosphatidylglycerophosphate phosphohydrolase, EC 3.1.3.27
   Water + Phosphatidylglycerophosphate (14-methylpentadecanoyl, iso-C16) => Phosphatidylglycerol (14-methylpentadecanoyl, iso-C16) + hydrogenphosphate  (cytosol)
   Genes: (SEENLE15_RS18660 or WP_000154063.1) or (SEENLE15_RS11680 or WP_000948651.1)

123. isohexadecanoyl-CDPdiacylglycerol-serine O-phosphatidyltransferase, EC 2.7.8.8
   CDP-1,2-diisohexadecanoylglycerol (14-methyl-pentadecanoyl, iso-C16) + L-serine => CMP + proton + Phosphatidylserine (14-methyl-pentadecanoyl, iso-C16)  (cytosol)
   Genes: SEENLE15_RS06265

124. isohexadecanoyl-phosphatidylserine decarboxylase, EC 4.1.1.65
   proton + Phosphatidylserine (14-methyl-pentadecanoyl, iso-C16) => Carbon dioxide + Phosphatidylethanolamine (14-methyl-pentadecanoyl, iso-C16)  (cytosol)
   Genes: SEENLE15_RS22185

125. isoheptadecanoyl-glycerol-3-phosphate O-acyltransferase, EC 2.3.1.15
   Glycerol 3-phosphate + fa11coa, Iso-C17:0 CoA Isoheptadecanoyl-CoA => 1-isoheptadecanoyl-sn-glycerol 3-phosphate (15-methyl-hexadecanoyl, iso-C17) + Coenzyme A  (cytosol)
   Genes: (SEENLE15_RS22775 or WP_001272784.1) or (SEENLE15_RS03320 and SEENLE15_RS14770)

126. isoheptadecanoyl-1-acylglycerol-3-phosphate O-acyltransferase, EC 2.3.1.51
   1-isoheptadecanoyl-sn-glycerol 3-phosphate (15-methyl-hexadecanoyl, iso-C17) + fa11coa, Iso-C17:0 CoA Isoheptadecanoyl-CoA => Coenzyme A + 1,2-diisoheptadecanoyl-sn-glycerol 3-phosphate (15-methyl-hexadecanoyl, iso-C17)  (cytosol)
   Genes: SEENLE15_RS03500

127. isoheptadecanoyl-phosphatidate cytidylyltransferase, EC 2.7.7.41
   CTP + proton + 1,2-diisoheptadecanoyl-sn-glycerol 3-phosphate (15-methyl-hexadecanoyl, iso-C17) => CDP-1,2-diisoheptadecanoylglycerol (15-methyl-hexadecanoyl, iso-C17) + Diphosphate  (cytosol)
   Genes: WP_000922422.1 or SEENLE15_RS19760

128. isoheptadecanoyl-CDPdiacylglycerolsn-glycerol-3-phosphate 3-phosphatidyltransferase, EC 2.7.8.5
   CDP-1,2-diisoheptadecanoylglycerol (15-methyl-hexadecanoyl, iso-C17) + Glycerol 3-phosphate => CMP + proton + Phosphatidylglycerophosphate (15-methyl-hexadecanoyl, iso-C17)  (cytosol)
   Genes: WP_001160192.1 or SEENLE15_RS10345

129. isoheptadecanoyl-Phosphatidylglycerophosphate phosphohydrolase, EC 3.1.3.27
   Water + Phosphatidylglycerophosphate (15-methyl-hexadecanoyl, iso-C17) => Phosphatidylglycerol (15-methyl-hexadecanoyl, iso-C17) + hydrogenphosphate  (cytosol)
   Genes: (WP_000154063.1 or SEENLE15_RS18660) or (WP_000948651.1 or SEENLE15_RS11680)

130. isoheptadecanoyl-CDPdiacylglycerol-serine O-phosphatidyltransferase, EC 2.7.8.8
   CDP-1,2-diisoheptadecanoylglycerol (15-methyl-hexadecanoyl, iso-C17) + L-serine => CMP + proton + Phosphatidylserine (15-methyl-hexadecanoyl, iso-C17)  (cytosol)
   Genes: SEENLE15_RS06265

131. isoheptadecanoyl-phosphatidylserine decarboxylase, EC 4.1.1.65
   proton + Phosphatidylserine (15-methyl-hexadecanoyl, iso-C17) => Carbon dioxide + Phosphatidylethanolamine (15-methyl-hexadecanoyl, iso-C17)  (cytosol)
   Genes: SEENLE15_RS22185

132. Glycerol-3-Phosphate Dehydrogenase (NAD), EC 1.1.1.94
   Glycerol 3-phosphate + Nicotinamide adenine dinucleotide <=> Dihydroxyacetone phosphate + proton + Nicotinamide adenine dinucleotide - reduced  (cytosol)
   Genes: SEENLE15_RS00670 or SEENLE15_RS00670

133. Alkaline Phosphatase, EC 3.1.3.1
   Dihydroxyacetone phosphate + Water => glycerone + hydrogenphosphate  (cytosol)
   Genes: WP_000217910.1 or WP_022630769.1 or WP_000985583.1

134. Acyl-CoA:glycerone-phosphate O-acyltransferase
   Acyl coenzyme A + Dihydroxyacetone phosphate <=> 1-acylglycerone 3-phosphate(2-) + Coenzyme A + proton  (cytosol)
   Genes: SEENLE15_RS23035 or WP_001122767.1

135. glycerol-3-phosphate dehydrogenase (NADP), EC 1.1.1.94
   Glycerol 3-phosphate + Nicotinamide adenine dinucleotide phosphate => Dihydroxyacetone phosphate + proton + Nicotinamide adenine dinucleotide phosphate - reduced  (cytosol)
   Genes: SEENLE15_RS00670 or SEENLE15_RS00670

136. glycerol-3-phosphate dehydrogenase (ubiquinone-8), EC 1.1.99.5
   Glycerol 3-phosphate + Ubiquinone-8 => Dihydroxyacetone phosphate + Ubiquinol-8  (cytosol)
   Genes: WP_000448178.1

137. glycerol-3-phosphate dehydrogenase (menaquinone-8), EC 1.1.99.5
   Glycerol 3-phosphate + Menaquinone 8 => Dihydroxyacetone phosphate + Menaquinol 8  (cytosol)
   Genes: SEENLE15_RS01585 or ((SEENLE15_RS08215 or WP_000667150.1) and SEENLE15_RS08220)

138. glycerol-3-phosphate dehydrogenase (demethylmenaquinone-8), EC 1.1.99.5
   2-Demethylmenaquinone 8 + Glycerol 3-phosphate => 2-Demethylmenaquinol 8 + Dihydroxyacetone phosphate  (cytosol)
   Genes: SEENLE15_RS01585 or ((SEENLE15_RS08215 or WP_000667150.1) and SEENLE15_RS08220)

139. glycerol 3 phosphate dehydrogenase FAD irreversible
   Flavin adenine dinucleotide oxidized + Glycerol 3-phosphate => Dihydroxyacetone phosphate + Flavin adenine dinucleotide reduced  (cytosol)
   Genes: (WP_000667150.1 or SEENLE15_RS08215) or SEENLE15_RS01585 or SEENLE15_RS08220 or WP_000448178.1

140. Phosphatidylserine syntase (n-C14:0), EC 2.7.8.8
   CDP-1,2-ditetradecanoylglycerol + L-serine => CMP + proton + phosphatidylserine (ditetradecanoyl, n-C14:0)  (cytosol)
   Genes: SEENLE15_RS06265

141. Phosphatidylserine decarboxylase (n-C14:0), EC 4.1.1.65
   proton + phosphatidylserine (ditetradecanoyl, n-C14:0) => Carbon dioxide + phosphatidylethanolamine (ditetradecanoyl, n-C14:0)  (cytosol)
   Genes: SEENLE15_RS22185

142. N-Acyl-L-amino-acid amidohydrolase
   N-Acyl-L-amino acid + Water <=> R total + proton + L-2-Amino acid  (cytosol)
   Genes: WP_001277822.1

143. 6-carboxyhexanoate-CoA ligase, EC 6.2.1.14
   ATP + Coenzyme A + Pimelate => AMP + Pimeloyl-CoA + Diphosphate  (cytosol)

144. diacylglycerol kinase (n-C12:0), EC 2.7.1.107
   1,2-Diacyl-sn-glycerol (didodecanoyl, n-C12:0) + ATP => ADP + proton + 1,2-didodecanoyl-sn-glycerol 3-phosphate  (cytosol)
   Genes: WP_000002900.1 or SEENLE15_RS22770

145. diacylglycerol kinase (n-C14:0), EC 2.7.1.107
   1,2-Diacyl-sn-glycerol (ditetradecanoyl, n-C14:0) + ATP => ADP + proton + 1,2-ditetradecanoyl-sn-glycerol 3-phosphate  (cytosol)
   Genes: SEENLE15_RS22770 or WP_000002900.1

146. diacylglycerol kinase (n-C14:1), EC 2.7.1.107
   1,2-Diacyl-sn-glycerol (ditetradec-7-enoyl, n-C14:1) + ATP => ADP + proton + 1,2-ditetradec-7-enoyl-sn-glycerol 3-phosphate  (cytosol)
   Genes: SEENLE15_RS22770 or WP_000002900.1

147. diacylglycerol kinase (n-C16:0), EC 2.7.1.107
   1,2-Diacyl-sn-glycerol (dihexadecanoyl, n-C16:0) + ATP => ADP + proton + 1,2-dihexadecanoyl-sn-glycerol 3-phosphate  (cytosol)
   Genes: SEENLE15_RS22770 or WP_000002900.1

148. diacylglycerol kinase (n-C16:1), EC 2.7.1.107
   1,2-Diacyl-sn-glycerol (dihexadec-9-enoyl, n-C16:1) + ATP => ADP + proton + 1,2-dihexadec-9-enoyl-sn-glycerol 3-phosphate  (cytosol)
   Genes: WP_000002900.1 or SEENLE15_RS22770

149. diacylglycerol kinase (n-C18:0), EC 2.7.1.107
   1,2-Diacyl-sn-glycerol (dioctadecanoyl, n-C18:0) + ATP => ADP + proton + 1,2-dioctadecanoyl-sn-glycerol 3-phosphate  (cytosol)
   Genes: SEENLE15_RS22770 or WP_000002900.1

150. diacylglycerol kinase (n-C18:1), EC 2.7.1.107
   1,2-Diacyl-sn-glycerol (dioctadec-11-enoyl, n-C18:1) + ATP => ADP + proton + 1,2-dioctadec-11-enoyl-sn-glycerol 3-phosphate  (cytosol)
   Genes: SEENLE15_RS22770 or WP_000002900.1

151. Ethanolamine-Phosphate Cytidylyltransferase, EC 2.7.7.14
   (2-Aminoethyl)phosphonate + CTP + proton => CMP-2-aminoethylphosphonate + Diphosphate  (cytosol)
   Genes: SEENLE15_RS17525

152. Glycerophosphodiester Phosphodiesterase (Glycerophosphocholine), EC 3.1.4.2, 3.1.4.46
   sn-Glycero-3-phosphocholine + Water => Choline + Glycerol 3-phosphate + proton  (cytosol)
   Genes: (WP_000858952.1 or WP_000073554.1 or SEENLE15_RS01455) or SEENLE15_RS08230

153. Choline dehydrogenase (NADP)
   Choline + Nicotinamide adenine dinucleotide phosphate <=> betaine aldehyde + proton + Nicotinamide adenine dinucleotide phosphate - reduced  (cytosol)
   Genes: WP_000864928.1 or WP_000152557.1 or SEENLE15_RS21575 or SEENLE15_RS16600 or SEENLE15_RS12455 or SEENLE15_RS11475

154. Phosphatidylcholine:Sterol O-Acyltransferase, EC 2.3.1.43
   cholesterol + Phosphatidylcholine => lysophosphatidylcholine + cholesterol ester  (cytosol)
   Genes: WP_000118945.1 or SEENLE15_RS16755

155. Lysolecithin 2,3-acylmutase
   2-Acyl-Sn-Glycero-3-Phosphocholine <=> lysophosphatidylcholine  (cytosol)
   Genes: SEENLE15_RS02790 or WP_000071169.1

156. anteisoheptadecanoyl-Diacylglycerol kinase, EC 2.7.1.107
   1,2-Dianteisoheptadecanoyl-sn-glycerol + ATP => ADP + proton + 1,2-dianteisoheptadecanoyl-sn-glycerol 3-phosphate (14-methyl-hexadecanoyl, anteiso-C17)  (cytosol)
   Genes: WP_000002900.1 or SEENLE15_RS22770

157. anteisopentadecanoyl-Diacylglycerol kinase, EC 2.7.1.107
   1,2-Dianteisopentadecanoyl-sn-glycerol + ATP => ADP + proton + 1,2-dianteisopentadecanoyl-sn-glycerol 3-phosphate (12-methyl-tetradecanoyl, anteiso-C15)  (cytosol)
   Genes: WP_000002900.1 or SEENLE15_RS22770

158. isoheptadecanoyl-Diacylglycerol kinase, EC 2.7.1.107
   1,2-Diisoheptadecanoyl-sn-glycerol + ATP => ADP + proton + 1,2-diisoheptadecanoyl-sn-glycerol 3-phosphate (15-methyl-hexadecanoyl, iso-C17)  (cytosol)
   Genes: SEENLE15_RS22770 or WP_000002900.1

159. isohexadecanoyl-Diacylglycerol kinase, EC 2.7.1.107
   1,2-Diisohexadecanoyl-sn-glycerol + ATP => ADP + proton + 1,2-diisohexadecanoyl-sn-glycerol 3-phosphate (14-methyl-pentadecanoyl, iso-C16)  (cytosol)
   Genes: WP_000002900.1 or SEENLE15_RS22770

160. isopentadecanoyl-Diacylglycerol kinase, EC 2.7.1.107
   1,2-Diisopentadecanoyl-sn-glycerol + ATP => ADP + proton + 1,2-diisopentadecanoyl-sn-glycerol 3-phosphate (13-methyl-tetradecanoyl, iso-C15)  (cytosol)
   Genes: SEENLE15_RS22770 or WP_000002900.1

161. isotetradecanoyl-Diacylglycerol kinase, EC 2.7.1.107
   1,2-Diisotetradecanoyl-sn-glycerol + ATP => ADP + proton + 1,2-diisotetradecanoyl-sn-glycerol 3-phosphate (12-methyl-tridecanoyl, iso-C14)  (cytosol)
   Genes: WP_000002900.1 or SEENLE15_RS22770

162. Lysophospholipase L1 (2-acylglycerophosphoethanolamine, n-C12:0), EC 3.1.1.5
   1-Acyl-sn-glycero-3-phosphoethanolamine (n-C12:0) + Water => laurate + sn-Glycero-3-phosphoethanolamine + proton  (cytosol)
   Genes: WP_000487685.1 or SEENLE15_RS24185

163. Glycerophosphodiester phosphodiesterase (Glycerophosphoethanolamine), EC 3.1.4.46
   sn-Glycero-3-phosphoethanolamine + Water => Ethanolamine + Glycerol 3-phosphate + proton  (cytosol)
   Genes: (SEENLE15_RS01455 or WP_000073554.1 or WP_000858952.1) or SEENLE15_RS08230

164. Lysophospholipase L1 (2-acylglycerophosphoethanolamine, n-C14:0), EC 3.1.1.5
   1-Acyl-sn-glycero-3-phosphoethanolamine (n-C14:0) + Water => sn-Glycero-3-phosphoethanolamine + proton + tetradecanoate (n-C14:0)  (cytosol)
   Genes: SEENLE15_RS24185 or WP_000487685.1

165. Lysophospholipase L1 (2-acylglycerophosphoethanolamine, n-C14:1), EC 3.1.1.5
   1-Acyl-sn-glycero-3-phosphoethanolamine (n-C14:1) + Water => sn-Glycero-3-phosphoethanolamine + proton + tetradecenoate (n-C14:1)  (cytosol)
   Genes: WP_000487685.1 or SEENLE15_RS24185

166. Lysophospholipase L1 (2-acylglycerophosphoethanolamine, n-C16:0), EC 3.1.1.5
   1-Acyl-sn-glycero-3-phosphoethanolamine (n-C16:0) + Water => sn-Glycero-3-phosphoethanolamine + proton + Hexadecanoate (n-C16:0)  (cytosol)
   Genes: WP_000487685.1 or SEENLE15_RS24185

167. Lysophospholipase L1 (2-acylglycerophosphoethanolamine, n-C16:1), EC 3.1.1.5
   1-Acyl-sn-glycero-3-phosphoethanolamine (n-C16:1) + Water => sn-Glycero-3-phosphoethanolamine + proton + Hexadecenoate (n-C16:1)  (cytosol)
   Genes: WP_000487685.1 or SEENLE15_RS24185

168. Lysophospholipase L1 (2-acylglycerophosphoethanolamine, n-C18:0), EC 3.1.1.5
   1-Acyl-sn-glycero-3-phosphoethanolamine (n-C18:0) + Water => sn-Glycero-3-phosphoethanolamine + proton + octadecanoate (n-C18:0)  (cytosol)
   Genes: WP_000487685.1 or SEENLE15_RS24185

169. Lysophospholipase L1 (2-acylglycerophosphoethanolamine, n-C18:1), EC 3.1.1.5
   1-Acyl-sn-glycero-3-phosphoethanolamine (n-C18:1) + Water => sn-Glycero-3-phosphoethanolamine + proton + octadecenoate (n-C18:1)  (cytosol)
   Genes: SEENLE15_RS24185 or WP_000487685.1

170. Lysophospholipase L1 (2-acylglycerophosphoglycerol, n-C12:0), EC 3.1.1.5
   1-Acyl-sn-glycero-3-phosphoglycerol (n-C12:0) + Water => laurate + Glycerophosphoglycerol + proton  (cytosol)
   Genes: SEENLE15_RS24185 or WP_000487685.1

171. Glycerophosphodiester phosphodiesterase (Glycerophosphoglycerol), EC 3.1.4.46
   Glycerophosphoglycerol + Water => Glycerol 3-phosphate + Glycerol + proton  (cytosol)
   Genes: (WP_000073554.1 or SEENLE15_RS01455 or WP_000858952.1) or SEENLE15_RS08230

172. Lysophospholipase L1 (2-acylglycerophosphoglycerol, n-C14:0), EC 3.1.1.5
   1-Acyl-sn-glycero-3-phosphoglycerol (n-C14:0) + Water => Glycerophosphoglycerol + proton + tetradecanoate (n-C14:0)  (cytosol)
   Genes: SEENLE15_RS24185 or WP_000487685.1

173. Lysophospholipase L1 (2-acylglycerophosphoglycerol, n-C14:1), EC 3.1.1.5
   1-Acyl-sn-glycero-3-phosphoglycerol (n-C14:1) + Water => Glycerophosphoglycerol + proton + tetradecenoate (n-C14:1)  (cytosol)
   Genes: SEENLE15_RS24185 or WP_000487685.1

174. Lysophospholipase L1 (2-acylglycerophosphoglycerol, n-C16:0), EC 3.1.1.5
   1-Acyl-sn-glycero-3-phosphoglycerol (n-C16:0) + Water => Glycerophosphoglycerol + proton + Hexadecanoate (n-C16:0)  (cytosol)
   Genes: SEENLE15_RS24185 or WP_000487685.1

175. Lysophospholipase L1 (2-acylglycerophosphoglycerol, n-C16:1), EC 3.1.1.5
   1-Acyl-sn-glycero-3-phosphoglycerol (n-C16:1) + Water => Glycerophosphoglycerol + proton + Hexadecenoate (n-C16:1)  (cytosol)
   Genes: SEENLE15_RS24185 or WP_000487685.1

176. Lysophospholipase L1 (2-acylglycerophosphoglycerol, n-C18:0), EC 3.1.1.5
   1-Acyl-sn-glycero-3-phosphoglycerol (n-C18:0) + Water => Glycerophosphoglycerol + proton + octadecanoate (n-C18:0)  (cytosol)
   Genes: SEENLE15_RS24185 or WP_000487685.1

177. Lysophospholipase L1 (2-acylglycerophosphoglycerol, n-C18:1), EC 3.1.1.5
   1-Acyl-sn-glycero-3-phosphoglycerol (n-C18:1) + Water => Glycerophosphoglycerol + proton + octadecenoate (n-C18:1)  (cytosol)
   Genes: WP_000487685.1 or SEENLE15_RS24185

178. Lysophospholipase L2 (2-acylglycerophosphotidate, n-C12:0), EC 3.1.1.5
   2-dodecanoyl-sn-glycerol 3-phosphate + Water => laurate + Glycerol 3-phosphate + 2 proton  (cytosol)
   Genes: WP_000487685.1 or SEENLE15_RS24185

179. Lysophospholipase L2 (2-acylglycerophosphotidate, n-C14:0), EC 3.1.1.5
   2-tetradecanoyl-sn-glycerol 3-phosphate + Water => Glycerol 3-phosphate + 2 proton + tetradecanoate (n-C14:0)  (cytosol)
   Genes: WP_000487685.1 or SEENLE15_RS24185

180. Lysophospholipase L2 (2-acylglycerophosphotidate, n-C14:1), EC 3.1.1.5
   2-tetradec-7-enoyl-sn-glycerol 3-phosphate + Water => Glycerol 3-phosphate + 2 proton + tetradecenoate (n-C14:1)  (cytosol)
   Genes: SEENLE15_RS24185 or WP_000487685.1

181. Lysophospholipase L2 (2-acylglycerophosphotidate, n-C16:0), EC 3.1.1.5
   2-hexadecanoyl-sn-glycerol 3-phosphate + Water => Glycerol 3-phosphate + 2 proton + Hexadecanoate (n-C16:0)  (cytosol)
   Genes: SEENLE15_RS24185 or WP_000487685.1

182. Lysophospholipase L2 (2-acylglycerophosphotidate, n-C16:1), EC 3.1.1.5
   2-hexadec-9-enoyl-sn-glycerol 3-phosphate + Water => Glycerol 3-phosphate + 2 proton + Hexadecenoate (n-C16:1)  (cytosol)
   Genes: SEENLE15_RS24185 or WP_000487685.1

183. Lysophospholipase L2 (2-acylglycerophosphotidate, n-C18:0), EC 3.1.1.5
   2-octadecanoyl-sn-glycerol 3-phosphate + Water => Glycerol 3-phosphate + 2 proton + octadecanoate (n-C18:0)  (cytosol)
   Genes: WP_000487685.1 or SEENLE15_RS24185

184. Lysophospholipase L2 (2-acylglycerophosphotidate, n-C18:1), EC 3.1.1.5
   2-octadec-11-enoyl-sn-glycerol 3-phosphate + Water => Glycerol 3-phosphate + 2 proton + octadecenoate (n-C18:1)  (cytosol)
   Genes: SEENLE15_RS24185 or WP_000487685.1

185. Lysophospholipase L2 (2-acylglycerophosphoethanolamine, n-C12:0), EC 3.1.1.5
   2-Acyl-sn-glycero-3-phosphoethanolamine (n-C12:0) + Water => laurate + sn-Glycero-3-phosphoethanolamine + proton  (cytosol)
   Genes: SEENLE15_RS24185 or WP_000487685.1

186. Lysophospholipase L2 (2-acylglycerophosphoethanolamine, n-C14:0), EC 3.1.1.5
   2-Acyl-sn-glycero-3-phosphoethanolamine (n-C14:0) + Water => sn-Glycero-3-phosphoethanolamine + proton + tetradecanoate (n-C14:0)  (cytosol)
   Genes: SEENLE15_RS24185 or WP_000487685.1

187. Lysophospholipase L2 (2-acylglycerophosphoethanolamine, n-C14:1), EC 3.1.1.5
   2-Acyl-sn-glycero-3-phosphoethanolamine (n-C14:1) + Water => sn-Glycero-3-phosphoethanolamine + proton + tetradecenoate (n-C14:1)  (cytosol)
   Genes: SEENLE15_RS24185 or WP_000487685.1

188. Lysophospholipase L2 (2-acylglycerophosphoethanolamine, n-C16:0), EC 3.1.1.5
   2-Acyl-sn-glycero-3-phosphoethanolamine (n-C16:0) + Water => sn-Glycero-3-phosphoethanolamine + proton + Hexadecanoate (n-C16:0)  (cytosol)
   Genes: WP_000487685.1 or SEENLE15_RS24185

189. Lysophospholipase L2 (2-acylglycerophosphoethanolamine, n-C16:1), EC 3.1.1.5
   2-Acyl-sn-glycero-3-phosphoethanolamine (n-C16:1) + Water => sn-Glycero-3-phosphoethanolamine + proton + Hexadecenoate (n-C16:1)  (cytosol)
   Genes: WP_000487685.1 or SEENLE15_RS24185

190. Lysophospholipase L2 (2-acylglycerophosphoethanolamine, n-C18:0), EC 3.1.1.5
   2-Acyl-sn-glycero-3-phosphoethanolamine (n-C18:0) + Water => sn-Glycero-3-phosphoethanolamine + proton + octadecanoate (n-C18:0)  (cytosol)
   Genes: SEENLE15_RS24185 or WP_000487685.1

191. Lysophospholipase L2 (2-acylglycerophosphoethanolamine, n-C18:1), EC 3.1.1.5
   2-Acyl-sn-glycero-3-phosphoethanolamine (n-C18:1) + Water => sn-Glycero-3-phosphoethanolamine + proton + octadecenoate (n-C18:1)  (cytosol)
   Genes: WP_000487685.1 or SEENLE15_RS24185

192. Lysophospholipase L2 (2-acylglycerophosphoglycerol, n-C12:0), EC 3.1.1.5
   2-Acyl-sn-glycero-3-phosphoglycerol (n-C12:0) + Water => laurate + Glycerophosphoglycerol + proton  (cytosol)
   Genes: SEENLE15_RS24185 or WP_000487685.1

193. Lysophospholipase L2 (2-acylglycerophosphoglycerol, n-C14:0), EC 3.1.1.5
   2-Acyl-sn-glycero-3-phosphoglycerol (n-C14:0) + Water => Glycerophosphoglycerol + proton + tetradecanoate (n-C14:0)  (cytosol)
   Genes: WP_000487685.1 or SEENLE15_RS24185

194. Lysophospholipase L2 (2-acylglycerophosphoglycerol, n-C14:1), EC 3.1.1.5
   2-Acyl-sn-glycero-3-phosphoglycerol (n-C14:1) + Water => Glycerophosphoglycerol + proton + tetradecenoate (n-C14:1)  (cytosol)
   Genes: SEENLE15_RS24185 or WP_000487685.1

195. Lysophospholipase L2 (2-acylglycerophosphoglycerol, n-C16:0), EC 3.1.1.5
   2-Acyl-sn-glycero-3-phosphoglycerol (n-C16:0) + Water => Glycerophosphoglycerol + proton + Hexadecanoate (n-C16:0)  (cytosol)
   Genes: SEENLE15_RS24185 or WP_000487685.1

196. Lysophospholipase L2 (2-acylglycerophosphoglycerol, n-C16:1), EC 3.1.1.5
   2-Acyl-sn-glycero-3-phosphoglycerol (n-C16:1) + Water => Glycerophosphoglycerol + proton + Hexadecenoate (n-C16:1)  (cytosol)
   Genes: SEENLE15_RS24185 or WP_000487685.1

197. Lysophospholipase L2 (2-acylglycerophosphoglycerol, n-C18:0), EC 3.1.1.5
   2-Acyl-sn-glycero-3-phosphoglycerol (n-C18:0) + Water => Glycerophosphoglycerol + proton + octadecanoate (n-C18:0)  (cytosol)
   Genes: WP_000487685.1 or SEENLE15_RS24185

198. Lysophospholipase L2 (2-acylglycerophosphoglycerol, n-C18:1), EC 3.1.1.5
   2-Acyl-sn-glycero-3-phosphoglycerol (n-C18:1) + Water => Glycerophosphoglycerol + proton + octadecenoate (n-C18:1)  (cytosol)
   Genes: SEENLE15_RS24185 or WP_000487685.1

199. Serine-phosphoethanolamine ethanolaminephosphohydrolase
   Water + Serine phosphoethanolamine <=> O-phosphonatoethanaminium(1-) + proton + L-serine  (cytosol)
   Genes: SEENLE15_RS03450

200. Phosphoethanolamine Cytidyltransferase, EC 2.7.7.14
   CTP + O-phosphonatoethanaminium(1-) + proton => CDP-ethanolamine(1-) + Diphosphate  (cytosol)
   Genes: SEENLE15_RS17525

201. Alkyl Acylglycerol Phosphoethanolamine Transferase
   1-alkyl 2-acylglycerol + CDP-ethanolamine(1-) + proton => 1-alkyl 2-acylglycerol 3-phosphoethanolamine + CMP + Water  (cytosol)
   Genes: SEENLE15_RS20290 or WP_000964141.1

202. S-Adenosyl-L-Methionine:Ethanolamine-Phosphate N-Methyltransferase, EC 2.1.1.103
   S-Adenosyl-L-methionine + O-phosphonatoethanaminium(1-) <=> N-methylethanolaminium phosphate(1-) + S-Adenosyl-L-homocysteine + proton  (cytosol)
   Genes: WP_000138962.1

203. CTP:N-methylethanolamine-phosphate cytidylyltransferase
   N-methylethanolaminium phosphate(1-) + CTP + proton <=> CDP-N-methylethanolamine + Diphosphate  (cytosol)
   Genes: SEENLE15_RS04845 or WP_000741650.1